Steroid biosynthesis in Pseudomonas aeruginosa
Subsystem of Pseudomonas_aeruginosa_BLD14_SEED_model (liaochen1988/Source_code_for_Pseudomonas_Metabolomics_Paper), a genome-scale metabolic model of Pseudomonas aeruginosa. It holds 3 reactions and 2 genes.
The model file names no subsystems; reactions are grouped by the subsystem or pathway that their identifiers have in BiGG, VMH, KEGG or MetaCyc, so a group may be only a fragment of its pathway.

1. rxn07312, EC 2.1.1.41
   S-Adenosyl-L-methionine + Cycloartenol <=> S-Adenosyl-homocysteine + H+ + 24-Methylenecycloartanol  (cytosol_0)
   Genes: fig|287.6640.peg.403

2. S-Adenosyl-L-methionine:zymosterol C-methyltransferase, EC 2.1.1.41
   S-Adenosyl-L-methionine + Zymosterol <=> S-Adenosyl-homocysteine + H+ + Fecosterol  (cytosol_0)
   Genes: fig|287.6640.peg.403

3. (S)-2,3-Epoxysqualene mutase (cyclizing, lanosterol-forming), EC 5.4.99.7
   Squalene 2,3-oxide <=> Lanosterol  (cytosol_0)
   Genes: fig|287.6640.peg.3023